TCA cycle IV (2-oxoglutarate decarboxylase) in Akkermansia muciniphila
Subsystem of YL44 (AGStecher/OMM12-Resource), a genome-scale metabolic model of Akkermansia muciniphila. It holds 26 reactions and 9 genes.

1. (S)-malate:NAD+ oxidoreductase, EC 1.1.1.37
   NAD + L-Malate ⇌ H+ + NADH + Oxaloacetate  (cytosol)
   Genes: QQR33525_1

2. acetyl-CoA:oxaloacetate C-acetyltransferase (thioester-hydrolysing), EC 2.3.3.3, 2.3.3.16, 2.3.3.1, 4.1.3.7
   H2O + Acetyl-CoA + Oxaloacetate → H+ + CoA + Citrate  (cytosol)
   Genes: QQR33648_1

3. citrate hydroxymutase, EC 4.2.1.3, 4.2.1.4
   Citrate ⇌ Isocitrate  (cytosol)
   Genes: QQR33057_1

4. Isocitrate:NADP+ oxidoreductase (decarboxylating), EC 1.1.1.42
   NADP + Isocitrate → CO2 + 2-Oxoglutarate + NADPH  (cytosol)
   Genes: QQR33970_1

5. 2-Oxoglutarate carboxy-lyase, EC 4.1.1.71
   H+ + 2-Oxoglutarate → CO2 + 4-Oxobutanoate  (cytosol)
   Genes: QQR33724_1

6. menaquinone biosynthesis protein-related, EC 4.1.1.71
   H+ + 2-Oxoglutarate + Isochorismate → CO2 + Pyruvate + SHCHC  (cytosol)
   Genes: QQR33724_1

7. Isocitrate:NADP+ oxidoreductase (decarboxylating), EC 1.1.1.42
   NADP + Isocitrate ⇌ H+ + NADPH + Oxalosuccinate  (cytosol)
   Genes: QQR33970_1

8. oxalosuccinate carboxy-lyase (2-oxoglutarate-forming), EC 1.1.1.42
   H+ + Oxalosuccinate → CO2 + 2-Oxoglutarate  (cytosol)
   Genes: QQR33970_1

9. Isocitrate:NADP+ oxidoreductase, EC 1.1.1.42
   NADP + D-threo-Isocitric acid ⇌ H+ + NADPH + Oxalosuccinate  (cytosol)
   Genes: QQR33970_1

10. Isocitrate:NADP+ oxidoreductase, EC 1.1.1.42
   NADP + D-erythro-Isocitric acid ⇌ H+ + NADPH + Oxalosuccinate  (cytosol)
   Genes: QQR33970_1

11. isocitrate hydro-lyase (cis-aconitate-forming), EC 4.2.1.3, 4.2.1.4
   Isocitrate ⇌ H2O + cis-Aconitate  (cytosol)
   Genes: QQR33057_1

12. citrate hydro-lyase (cis-aconitate-forming), EC 4.2.1.3, 4.2.1.4
   Citrate ⇌ H2O + cis-Aconitate  (cytosol)
   Genes: QQR33057_1

13. isocitrate hydro-lyase (cis-aconitate-forming), EC 4.2.1.3, 4.2.1.4
   D-threo-Isocitric acid ⇌ H2O + cis-Aconitate  (cytosol)
   Genes: QQR33057_1

14. isocitrate hydro-lyase (cis-aconitate-forming), EC 4.2.1.3, 4.2.1.4
   D-erythro-Isocitric acid ⇌ H2O + cis-Aconitate  (cytosol)
   Genes: QQR33057_1

15. citrate hydroxymutase, EC 4.2.1.3, 4.2.1.4
   Citrate ⇌ D-threo-Isocitric acid  (cytosol)
   Genes: QQR33057_1

16. Isocitrate:NADP+ oxidoreductase (decarboxylating), EC 1.1.1.42
   NADP + D-threo-Isocitric acid → CO2 + 2-Oxoglutarate + NADPH  (cytosol)
   Genes: QQR33970_1

17. citrate hydroxymutase, EC 4.2.1.3, 4.2.1.4
   Citrate ⇌ D-erythro-Isocitric acid  (cytosol)
   Genes: QQR33057_1

18. Isocitrate:NADP+ oxidoreductase (decarboxylating), EC 1.1.1.42
   NADP + D-erythro-Isocitric acid → CO2 + 2-Oxoglutarate + NADPH  (cytosol)
   Genes: QQR33970_1

19. alpha-ketoglutarate decarboxylase, EC 4.1.1.71
   CO2 + Succinatesemialdehyde-thiamindiphosphateanion → H+ + TPP + 2-Oxoglutarate  (cytosol)
   Genes: QQR33724_1

20. (S)-malate hydro-lyase (fumarate-forming), EC 4.2.1.2
   L-Malate ⇌ H2O + Fumarate  (cytosol)
   Genes: QQR34226_1

21. fumarate reductase, EC 1.3.5.1
   Fumarate + Menaquinol 8 → Succinate + Menaquinone 8  (cytosol)
   Genes: QQR33131_1 and (QQR33218_1 or QQR34392_1)

22. fumarate reductase complex (i.e. FRD, involved in anaerobic respiration, repressed in aerobic respiration), EC 1.3.5.1
   Succinate + Ubiquinone-8 → Fumarate + Ubiquinol-8  (cytosol)
   Genes: QQR33218_1 or QQR34392_1

23. fumarate reductase, EC 1.3.5.1
   Fumarate + 2-Demethylmenaquinol 8 → Succinate + 2-Demethylmenaquinone 8  (cytosol)
   Genes: QQR33131_1 and (QQR33218_1 or QQR34392_1)

24. Succinic dehydrogenase, EC 1.3.5.1
   Succinate + Ubiquinone-6 → Fumarate + Ubiquinol-6  (cytosol)
   Genes: QQR33218_1 or QQR34392_1

25. succinate dehydrogenase (menaquinol 7:0 proton), EC 1.3.5.1
   Fumarate [cytosol] + mql7 [extracellular space] ⇌ Succinate [cytosol] + Menaquinone 7 [extracellular space]
   Genes: QQR33131_1 and (QQR33218_1 or QQR34392_1)

26. succinate dehydrogenase (methylmenaquinol 7: 0proton), EC 1.3.5.1
   Fumarate [cytosol] + methymenaquinol 7 [extracellular space] → Succinate [cytosol] + methylmenaquinone 7 [extracellular space]
   Genes: QQR33131_1 and (QQR33218_1 or QQR34392_1)

Genes: QQR33970_1, QQR33724_1, QQR33525_1, QQR33648_1, QQR34226_1, QQR33057_1, QQR33131_1, QQR33218_1, QQR34392_1